blankName (saracardoso/Metabolic_Models): Acylglycerides metabolism
Organism: Homo sapiens
21 reactions and 39 genes.

1. MAR00001, EC 3.1.1.34, 3.1.1.23
   chylomicron => chylomicron remnant + 77243 TAG-chylomicron pool  (extracellular)
   Genes: MGLL or ABHD12 or SDC1 or HSPG2 or ABHD6 or LPL or GPIHBP1
   Evidence: PMID 3942763, 1279089, 5057882, 8728311, 16200213 Closed in the default model.

2. MAR00002, EC 3.1.1.34
   H2O + TAG-chylomicron pool => 1,2-diacylglycerol-chylomicron pool + fatty acid-chylomicron pool  (extracellular)
   Genes: LPL Closed in the default model.

3. MAR00003, EC 3.1.1.3
   1,2-diacylglycerol-chylomicron pool + H2O => 1-acylglycerol-chylomicron pool + fatty acid-chylomicron pool  (extracellular)
   Genes: PNPLA4 or LIPE or PNPLA3 or LIPG or AADAC or DAGLA or DAGLB or LIPC or CEL or PNLIP or PNPLA2 or LIPF or PNLIPRP1 or PNLIPRP3 or PNLIPRP2
   Evidence: PMID 11040182, 1379598, 11812220, 15224187 Closed in the default model.

4. MAR00005, EC 3.1.1.23
   1-acylglycerol-chylomicron pool + H2O => glycerol + fatty acid-chylomicron pool  (cytosol)
   Genes: MGLL or ABHD12 or ABHD6
   Evidence: PMID 2318975, 15272052, 8526865, 889853, 9341166 Closed in the default model.

5. MAR00449, EC 1.1.5.3
   FAD + sn-glycerol-3-phosphate => DHAP + FADH2  (mitochondria)
   Genes: GPD2
   Evidence: PMID 7821823, 8687421, 8163052

6. MAR00668, EC 3.1.1.3
   1,2-diacylglycerol-LD-PI pool + H2O => 1-acylglycerol-LD-PI pool + H+ + fatty acid pool  (cytosol)
   Genes: PNPLA4 or LIPE or PNPLA3 or LIPG or AADAC or DAGLA or DAGLB or LIPC or CEL or PNLIP or PNPLA2 or LIPF or PNLIPRP1 or PNLIPRP3 or PNLIPRP2
   Evidence: PMID 11812220, 15224187

7. MAR00683, EC 3.1.1.23
   1-acylglycerol-LD-PI pool + H2O => glycerol + H+ + fatty acid pool  (cytosol)
   Genes: MGLL or ABHD12 or ABHD6
   Evidence: PMID 15272052, 8526865, 889853, 9341166

8. MAR00669, EC 3.1.1.3
   1,2-diacylglycerol-LD-PC pool + H2O => 1-acylglycerol-LD-PC pool + H+ + fatty acid pool  (cytosol)
   Genes: PNPLA4 or LIPE or PNPLA3 or LIPG or AADAC or DAGLA or DAGLB or LIPC or CEL or PNLIP or PNPLA2 or LIPF or PNLIPRP1 or PNLIPRP3 or PNLIPRP2
   Evidence: PMID 11812220, 15224187 Closed in the default model.

9. MAR00680, EC 3.1.1.23
   1-acylglycerol-LD-PC pool + H2O => glycerol + H+ + fatty acid pool  (cytosol)
   Genes: MGLL or ABHD12 or ABHD6
   Evidence: PMID 15272052, 8526865, 889853, 9341166 Closed in the default model.

10. MAR00670, EC 3.1.1.3
   1,2-diacylglycerol-LD-PE pool + H2O => 1-acylglycerol-LD-PE pool + H+ + fatty acid pool  (cytosol)
   Genes: PNPLA4 or LIPE or PNPLA3 or LIPG or AADAC or DAGLA or DAGLB or LIPC or CEL or PNLIP or PNPLA2 or LIPF or PNLIPRP1 or PNLIPRP3 or PNLIPRP2
   Evidence: PMID 11812220, 15224187 Closed in the default model.

11. MAR00681, EC 3.1.1.23
   1-acylglycerol-LD-PE pool + H2O => glycerol + H+ + fatty acid pool  (cytosol)
   Genes: MGLL or ABHD12 or ABHD6
   Evidence: PMID 15272052, 8526865, 889853, 9341166 Closed in the default model.

12. MAR00671, EC 3.1.1.3
   1,2-diacylglycerol-LD-PS pool + H2O => 1-acylglycerol-LD-PS pool + H+ + fatty acid pool  (cytosol)
   Genes: PNPLA4 or LIPE or PNPLA3 or LIPG or AADAC or DAGLA or DAGLB or LIPC or CEL or PNLIP or PNPLA2 or LIPF or PNLIPRP1 or PNLIPRP3 or PNLIPRP2
   Evidence: PMID 11812220, 15224187 Closed in the default model.

13. MAR00682, EC 3.1.1.23
   1-acylglycerol-LD-PS pool + H2O => glycerol + H+ + fatty acid pool  (cytosol)
   Genes: MGLL or ABHD12 or ABHD6
   Evidence: PMID 15272052, 8526865, 889853, 9341166 Closed in the default model.

14. MAR00672, EC 3.1.1.3
   1,2-diacylglycerol-LD-SM pool + H2O => 1-acylglycerol-LD-SM pool + H+ + fatty acid pool  (cytosol)
   Genes: PNPLA4 or LIPE or PNPLA3 or LIPG or AADAC or DAGLA or DAGLB or LIPC or CEL or PNLIP or PNPLA2 or LIPF or PNLIPRP1 or PNLIPRP3 or PNLIPRP2
   Evidence: PMID 11812220, 15224187 Closed in the default model.

15. MAR00684, EC 3.1.1.23
   1-acylglycerol-LD-SM pool + H2O => glycerol + H+ + fatty acid pool  (cytosol)
   Genes: MGLL or ABHD12 or ABHD6
   Evidence: PMID 15272052, 8526865, 889853, 9341166 Closed in the default model.

16. MAR07588, EC 2.3.1.42
   DHAP + acyl-CoA pool => acylglycerone-phosphate + CoA  (cytosol)
   Genes: GNPAT

17. MAR00604, EC 2.7.1.107
   1,2-diacylglycerol-LD-TAG pool + ATP => ADP + H+ + phosphatidate-LD-TAG pool  (cytosol)
   Genes: DGKG or DGKA or DGKD or DGKH or DGKB or DGKQ or DGKZ or DGKE or DGKI or DGKK Closed in the default model.

18. MAR00605, EC 2.3.1.20, 2.3.1.22
   1,2-diacylglycerol-LD-TAG pool + acyl-CoA pool => CoA + TAG-LD pool  (cytosol)
   Genes: DGAT2 or MOGAT3 or MOGAT1 or MOGAT2 or DGAT1
   Evidence: PMID 9789033 Closed in the default model.

19. MAR00665, EC 3.1.1.3
   H2O + TAG-LD pool => 1,2-diacylglycerol-LD-TAG pool + H+ + fatty acid pool  (cytosol)
   Genes: PNPLA4 or LIPE or PNPLA3 or LIPG or AADAC or DAGLA or DAGLB or LIPC or CEL or PNLIP or PNPLA2 or LIPF or PNLIPRP1 or PNLIPRP3 or PNLIPRP2
   Evidence: PMID 11812220, 15224187 Closed in the default model.

20. MAR00667, EC 3.1.1.3
   1,2-diacylglycerol-LD-TAG pool + H2O => 1-acylglycerol-LD-TG1 pool + H+ + fatty acid pool  (cytosol)
   Genes: PNPLA4 or LIPE or PNPLA3 or LIPG or AADAC or DAGLA or DAGLB or LIPC or CEL or PNLIP or PNPLA2 or LIPF or PNLIPRP1 or PNLIPRP3 or PNLIPRP2
   Evidence: PMID 11812220, 15224187 Closed in the default model.

21. MAR00679, EC 3.1.1.23
   1-acylglycerol-LD-TG1 pool + H2O => glycerol + H+ + fatty acid pool  (cytosol)
   Genes: MGLL or ABHD12 or ABHD6
   Evidence: PMID 15272052, 8526865, 889853, 9341166 Closed in the default model.

Genes: MGLL, ABHD12, SDC1, HSPG2, ABHD6, LPL, GPIHBP1, PNPLA4, LIPE, PNPLA3, LIPG, AADAC, DAGLA, DAGLB, LIPC, CEL, PNLIP, PNPLA2, LIPF, PNLIPRP1, PNLIPRP3, PNLIPRP2, GPD2, DGKG, DGKA, DGKD, DGKH, DGKB, DGKQ, DGKZ, DGKE, DGKI, DGKK, DGAT2, MOGAT3, MOGAT1, MOGAT2, DGAT1, GNPAT